Cardiolipin Biosynthesis CL(10:0/i-17:0/i-21:0/i-21:0) (SMP0605457)

Organism: Rattus norvegicus
Category: Metabolite Pathway / Metabolic
Propagated by homology from SMP0182050

Description
Cardiolipin (CL) is an important component of the inner mitochondrial membrane where it constitutes about 20% of the total lipid composition. It is essential for the optimal function of numerous enzymes that are involved in mitochondrial energy metabolism (Wikipedia). Cardiolipin biosynthesis occurs mainly in the mitochondria, but there also exists an alternative synthesis route for CDP-diacylglycerol that takes place in the endoplasmic reticulum. This second route may supplement this pathway. All membrane-localized enzymes are coloured dark green in the image. First, dihydroxyacetone phosphate (or glycerone phosphate) from glycolysis is used by the cytosolic enzyme glycerol-3-phosphate dehydrogenase [NAD(+)] to synthesize sn-glycerol 3-phosphate. Second, the mitochondrial outer membrane enzyme glycerol-3-phosphate acyltransferase esterifies an acyl-group to the sn-1 position of sn-glycerol 3-phosphate to form 1-acyl-sn-glycerol 3-phosphate (lysophosphatidic acid or LPA). Third, the enzyme 1-acyl-sn-glycerol-3-phosphate acyltransferase converts LPA into phosphatidic acid (PA or 1,2-diacyl-sn-glycerol 3-phosphate) by esterifying an acyl-group to the sn-2 position of the glycerol backbone. PA is then transferred to the inner mitochondrial membrane to continue cardiolipin synthesis. Fourth, magnesium-dependent phosphatidate cytidylyltransferase catalyzes the conversion of PA into CDP-diacylglycerol. Fifth, CDP-diacylglycerol--glycerol-3-phosphate 3-phosphatidyltransferase synthesizes phosphatidylglycerophosphate (PGP). Sixth, phosphatidylglycerophosphatase and protein-tyrosine phosphatase dephosphorylates PGP to form phosphatidylglycerol (PG). Last, cardiolipin synthase catalyzes the synthesis of cardiolipin by transferring a phosphatidyl group from a second CDP-diacylglycerol to PG. It requires a divalent metal cation cofactor.

References
PMID 15057822, PMID 22673903, PMID 15489334, PMID 15632090